A KEGG organism pathway
Organism: Corynebacterium pseudotuberculosis 1002 (Prokaryotes > Bacteria > Actinomycetota > Corynebacterium)
The steps and any description are KEGG's general ones. This genome's genes are matched to them by orthology.

Reaction sequence 1:
1. D-Fructose 6-phosphate <=> D-Mannose 6-phosphate. D-Mannose 6-phosphate <=> D-Fructose 6-phosphate (R00772, EC 5.3.1.8). Catalysed by mannose-6-phosphate isomerase: manA (CP1002_02570).
2. D-Mannose 6-phosphate <=> D-Mannose 1-phosphate (R01818, EC 5.4.2.8). Catalysed by phosphomannomutase: CP1002_00850, CP1002_02390, CP1002_02560.
3. D-Mannose 1-phosphate => GDP-mannose. GTP + D-Mannose 1-phosphate <=> Diphosphate + GDP-mannose (R00885, EC 2.7.7.13). Catalysed by mannose-1-phosphate guanylyltransferase: CP1002_02535.

Further reactions:
  D-Fructose 6-phosphate => D-Fructose 1,6-bisphosphate. ATP + D-Fructose 6-phosphate <=> ADP + D-Fructose 1,6-bisphosphate (R00756, EC 2.7.1.11). Catalysed by ATP-dependent phosphofructokinase / diphosphate-dependent phosphofructokinase: CP1002_08715.
  D-Fructose 1,6-bisphosphate => D-Fructose 6-phosphate. D-Fructose 1,6-bisphosphate + H2O <=> D-Fructose 6-phosphate + Orthophosphate (R00762, EC 3.1.3.11). Catalysed by fructose-1,6-bisphosphatase II: glpX (CP1002_09425).
  D-Fructose 6-phosphate <=> D-Fructose 1,6-bisphosphate. Diphosphate + D-Fructose 6-phosphate <=> Orthophosphate + D-Fructose 1,6-bisphosphate (R00764, EC 2.7.1.90). Catalysed by ATP-dependent phosphofructokinase / diphosphate-dependent phosphofructokinase: CP1002_08715.
  D-Fructose 1,6-bisphosphate <=> D-Glyceraldehyde 3-phosphate. D-Fructose 1,6-bisphosphate <=> Glycerone phosphate + D-Glyceraldehyde 3-phosphate (R01068, EC 4.1.2.13). Catalysed by fructose-bisphosphate aldolase, class II: fbaA (CP1002_03735).
  D-Glyceraldehyde 3-phosphate <=> Glycerone phosphate (R01015, EC 5.3.1.1). Catalysed by triosephosphate isomerase (TIM): CP1002_07570.
  D-Fructose 1-phosphate <=> Glycerone phosphate + D-Glyceraldehyde (R02568, EC 4.1.2.13). Catalysed by fructose-bisphosphate aldolase, class II: fbaA.
  D-Fructose 1-phosphate => D-Fructose 1,6-bisphosphate. ATP + D-Fructose 1-phosphate <=> ADP + D-Fructose 1,6-bisphosphate (R13203, EC 2.7.1.56). Catalysed by 1-phosphofructokinase: CP1002_06915.
  D-Fructose => D-Fructose 1-phosphate. Protein N(pi)-phospho-L-histidine + D-Fructose <=> Protein histidine + D-Fructose 1-phosphate (R03232, EC 2.7.1.202). Catalysed by fructose PTS system EIIBC or EIIC component: CP1002_06910.
  D-Mannose => D-Mannose 6-phosphate. Protein N(pi)-phospho-L-histidine + D-Mannose <=> Protein histidine + D-Mannose 6-phosphate (R02630, EC 2.7.1.191). Catalysed by mannose PTS system EIIBCA component: CP1002_06480.
  D-Allose 6-phosphate <=> D-Allulose 6-phosphate (R09030, EC 5.3.1.6). Catalysed by ribose 5-phosphate isomerase B: CP1002_05055.

The pathway described above: Fructose and mannose metabolism - Corynebacterium pseudotuberculosis 1002
KEGG pathway cpk00051
Class: Metabolism > Carbohydrate metabolism

Modules complete in this genome:
  GDP-Man biosynthesis, Fru-6P => GDP-Man (M01000)
